One subsystem of SRR9206446.asm1 (Gibbons-Lab/2021_microbiome_course_data), a genome-scale metabolic model of an organism or community that the file does not name: 26 reactions and 36 genes.
The model file names no subsystems; reactions are grouped by the subsystem or pathway that their identifiers have in BiGG, VMH, KEGG or MetaCyc, so a group may be only a fragment of its pathway.

- ADP [cytosol] + 4 H+ [periplasm] + Phosphate [cytosol] <=> ATP [cytosol] + H2O [cytosol] + 3 H+ [cytosol]. ATP synthase (four protons for one ATP) (periplasm) (EC 3.6.3.14), encoded by (k141_75_88 and k141_75_89) or (k141_75_89 and k141_75_96) or (k141_75_89 and k141_75_91 and k141_75_96).
- ATP [cytosol] + Calcium [extracellular space] + H2O [cytosol] => ADP [cytosol] + Calcium [cytosol] + H+ [cytosol] + Phosphate [cytosol]. Calcium transport via ABC system (EC 3.6.3.8), encoded by k141_18_26.
- 2 Ferricytochrome c C42H52FeN8O6S2 [cytosol] + 2 H+ [cytosol] + Ubiquinol-8 [cytosol] => 2 Ferrocytochrome c C42H53FeN8O6S2 [cytosol] + 2 H+ [periplasm] + Ubiquinone-8 [cytosol]. Ubiquinol   cytochrome c reductase, no gene assigned.
- 2 H+ [cytosol] + 0.5 O2 [cytosol] + Ubiquinol-8 [cytosol] => H2O [cytosol] + 2 H+ [extracellular space] + Ubiquinone-8 [cytosol]. Cytochrome oxidase bd (ubiquinol-8: 2 protons), encoded by k141_85_63.
- 2 H+ [cytosol] + 0.5 O2 [cytosol] + Ubiquinol-8 [cytosol] => H2O [cytosol] + 2 H+ [periplasm] + Ubiquinone-8 [cytosol]. Cytochrome oxidase bd (ubiquinol-8: 2 protons) (periplasm), encoded by k141_85_63.
- Hydrogen [cytosol] + 2 H+ [cytosol] + Ubiquinone-8 [cytosol] => 2 H+ [periplasm] + Ubiquinol-8 [cytosol]. Hydrogenase (ubiquinone-8: 2 protons) (periplasm), encoded by k141_111_75.
- L-Lactate + Ubiquinone-8 => Pyruvate + Ubiquinol-8 in the cytosol. L-Lactate dehydrogenase (ubiquinone) (EC 1.1.2.3), encoded by k141_127_59.
- H2O + Pyruvate + Ubiquinone-8 => Acetate + CO2 + Ubiquinol-8 in the cytosol. Pyruvate oxidase, encoded by k141_68_17.
- 4 H+ [cytosol] + Nicotinamide adenine dinucleotide - reduced [cytosol] + Ubiquinone-8 [cytosol] => 3 H+ [periplasm] + Nicotinamide adenine dinucleotide [cytosol] + Ubiquinol-8 [cytosol]. NADH dehydrogenase (ubiquinone-8 & 3 protons) (periplasm) (EC 1.6.5.3), encoded by (k141_111_74 and k141_111_75 and k141_111_76 and k141_111_77 and k141_111_79 and k141_111_81 and k141_61_140) or (k141_111_74 and k141_111_75 and k141_111_76 and k141_111_77 and k141_111_79 and k141_111_81 and k141_111_83 and k141_61_140) or (k141_111_74 and k141_111_75 and k141_111_76 and k141_111_79 and k141_111_80 and k141_111_81 and k141_111_83 and k141_61_140 and k141_61_142).
- H+ + Nicotinamide adenine dinucleotide - reduced + Ubiquinone-8 => Nicotinamide adenine dinucleotide + Ubiquinol-8 in the cytosol. NADH dehydrogenase (ubiquinone-8 ), encoded by k141_111_83 or k141_17_26 or (k141_111_75 and k141_111_76 and k141_111_77 and k141_111_79 and k141_111_81 and k141_111_82 and k141_61_140 and k141_61_142).
- Nicotinamide adenine dinucleotide + Nicotinamide adenine dinucleotide phosphate - reduced => Nicotinamide adenine dinucleotide - reduced + Nicotinamide adenine dinucleotide phosphate in the cytosol. NAD transhydrogenase (EC 1.6.1.1, 1.6.1.2, 1.6.1.3), encoded by k141_17_31 or k141_17_43.
- 5 H+ + 3 Nicotinamide adenine dinucleotide - reduced + Nitrite => 2 H2O + 3 Nicotinamide adenine dinucleotide + Ammonium in the cytosol. Nitrite Reductase (NADH) (EC 1.7.1.15, 1.7.1.4), encoded by k141_88_7.
- ATP + Phosphate => ADP + Diphosphate in the cytosol. Polyphosphate kinase, encoded by k141_51_5 or k141_63_452 or k141_83_118.
- ATP + Diphosphate => ADP + Inorganic triphosphate in the cytosol. Polyphosphate kinase, encoded by k141_51_5 or k141_63_452 or k141_83_118.
- Flavin adenine dinucleotide reduced + Ubiquinone-8 => Flavin adenine dinucleotide oxidized + Ubiquinol-8 in the cytosol. Succinate dehyrdogenase, encoded by k141_68_2.
- Ubiquinone-8 + Succinate => Fumarate + Ubiquinol-8 in the cytosol. Succinate dehydrogenase (irreversible), encoded by k141_115_70 or (k141_115_70 and k141_19_96).
- 2 H+ [periplasm] + Nicotinamide adenine dinucleotide - reduced [cytosol] + Nicotinamide adenine dinucleotide phosphate [cytosol] => 2 H+ [cytosol] + Nicotinamide adenine dinucleotide [cytosol] + Nicotinamide adenine dinucleotide phosphate - reduced [cytosol]. NAD(P) transhydrogenase (periplasm) (EC 1.6.1.1), encoded by k141_17_43.
- H+ + Nicotinamide adenine dinucleotide phosphate - reduced + Oxidized thioredoxin => Nicotinamide adenine dinucleotide phosphate + Reduced thioredoxin in the cytosol. Thioredoxin reductase (NADPH) (EC 1.6.4.5, 1.8.1.9), encoded by k141_122_52 or k141_123_53 or k141_33_130 or k141_61_45 or k141_8_7 or (k141_123_53 and k141_33_130) or (k141_123_53 and k141_61_45).
- 2 H+ [cytosol] + Menaquinol 8 [cytosol] + 0.5 O2 [cytosol] => H2O [cytosol] + 2 H+ [periplasm] + Menaquinone 8 [cytosol]. Cytochrome oxidase bd (menaquinol-8: 2 protons) (periplasm), encoded by k141_85_63 or (k141_14_23 and k141_85_63 and k141_93_56).
- L-Lactate + Menaquinone 8 => Menaquinol 8 + Pyruvate in the cytosol. L-Lactate dehydrogenase (menaquinone) (EC 1.1.2.3), encoded by k141_127_59.
- Menaquinol 8 + 2 O2 => 2 H+ + Menaquinone 8 + 2 Superoxide anion in the cytosol. Quinol monooxygenase (menaquinol 8), no gene assigned.
- H+ + Menaquinone 8 + Nicotinamide adenine dinucleotide - reduced => Menaquinol 8 + Nicotinamide adenine dinucleotide in the cytosol. NADH dehydrogenase (menaquinone-8 & 0 protons), encoded by k141_17_26 or (k141_111_74 and k141_111_75 and k141_111_76 and k141_111_77 and k141_111_79 and k141_111_81 and k141_61_140) or (k141_111_75 and k141_111_76 and k141_111_77 and k141_111_79 and k141_111_81 and k141_111_82 and k141_61_140 and k141_61_142).
- 4 H+ [cytosol] + Menaquinone 8 [cytosol] + Nicotinamide adenine dinucleotide - reduced [cytosol] => 3 H+ [periplasm] + Menaquinol 8 [cytosol] + Nicotinamide adenine dinucleotide [cytosol]. NADH dehydrogenase (menaquinone-8 & 3 protons) (periplasm) (EC 1.6.5.3), encoded by (k141_111_74 and k141_111_75 and k141_111_76 and k141_111_77 and k141_111_79 and k141_111_81 and k141_61_140) or (k141_111_74 and k141_111_75 and k141_111_76 and k141_111_77 and k141_111_79 and k141_111_81 and k141_111_83 and k141_61_140).
- 2-Demethylmenaquinone 8 [cytosol] + 4 H+ [cytosol] + Nicotinamide adenine dinucleotide - reduced [cytosol] => 2-Demethylmenaquinol 8 [cytosol] + 3 H+ [periplasm] + Nicotinamide adenine dinucleotide [cytosol]. NADH dehydrogenase (demethylmenaquinone-8 & 3 protons) (periplasm) (EC 1.6.5.3), encoded by (k141_111_74 and k141_111_75 and k141_111_76 and k141_111_77 and k141_111_79 and k141_111_81 and k141_61_140) or (k141_111_74 and k141_111_75 and k141_111_76 and k141_111_77 and k141_111_79 and k141_111_81 and k141_111_83 and k141_61_140).
- 2-Demethylmenaquinol 8 [cytosol] + Tetrathionate [periplasm] => 2-Demethylmenaquinone 8 [cytosol] + 2 H+ [periplasm] + 2 Thiosulfate [periplasm]. Tetrathionate Dehydrogenase Demethylmenaquinol 8 periplasm, no gene assigned.
- 2-Demethylmenaquinone 8 + H+ + Nicotinamide adenine dinucleotide - reduced => 2-Demethylmenaquinol 8 + Nicotinamide adenine dinucleotide in the cytosol. NADH dehydrogenase (demethylmenaquinone-8 & 0 protons), encoded by k141_17_26 or (k141_111_74 and k141_111_75 and k141_111_76 and k141_111_77 and k141_111_79 and k141_111_81 and k141_61_140) or (k141_111_75 and k141_111_76 and k141_111_77 and k141_111_79 and k141_111_81 and k141_111_82 and k141_61_140 and k141_61_142).

Subsystem: Oxidative Phosphorylation